AGORA 1.03 Yersinia pseudotuberculosis YPIII: Aminosugar metabolism
Organism: Yersinia pseudotuberculosis YPIII
16 reactions and 17 genes.

1. N-Acetylneuraminate lyase, EC 4.1.3.3
   N-acetylneuraminate -> N-acetyl-D-mannosamine + pyruvate  (cytosol)
   Genes: g.1842.peg.966 or g.1842.peg.966

2. N-Acetyl-D-Mannosamine Kinase, EC 2.7.1.60
   N-acetyl-D-mannosamine + ATP -> N-acetyl-D-mannosamine 6-phosphate(2-) + ADP + proton  (cytosol)
   Genes: g.1842.peg.886

3. N-acetylmannosamine 6-phosphate epimerase, EC 5.1.3.9
   N-acetyl-D-mannosamine 6-phosphate(2-) <-> N-acetyl-D-glucosamine 6-phosphate(2-)  (cytosol)
   Genes: g.1842.peg.763

4. Phosphoacetylglucosamine Mutase, EC 5.4.2.3
   N-acetyl-D-glucosamine 6-phosphate(2-) <-> N-Acetyl-D-glucosamine 1-phosphate  (cytosol)
   Genes: g.1842.peg.3039

5. UDP-N-Acetylglucosamine Diphosphorylase, EC 2.7.7.23
   N-Acetyl-D-glucosamine 1-phosphate + proton + UTP -> Diphosphate + UDP-N-acetyl-alpha-D-glucosamine(2-)  (cytosol)
   Genes: 502800.3.peg.4170

6. UDP-N-acetylglucosamine 2-epimerase, EC 5.1.3.14
   UDP-N-acetyl-alpha-D-glucosamine(2-) <-> UDP-N-acetyl-D-mannosamine  (cytosol)
   Genes: g.1842.peg.3882

7. UDP-N-acetyl-D-mannosamine oxidoreductase, EC 1.1.1.336
   Water + 2 Nicotinamide adenine dinucleotide + UDP-N-acetyl-D-mannosamine -> 3 proton + 2 Nicotinamide adenine dinucleotide - reduced + UDP-N-acetyl-D-mannosaminouronate  (cytosol)
   Genes: g.1842.peg.3771

8. UDP-N-acetyl-D-glucosamine 2-epimerase (Hydrolysis), EC 3.2.1.183, 5.1.3.14, 5.1.3.7
   Water + UDP-N-acetyl-alpha-D-glucosamine(2-) <-> N-acetyl-D-mannosamine + proton + UDP  (cytosol)
   Genes: g.1842.peg.3882

9. UDP-N-Acetylglucosamine 4-Epimerase, EC 5.1.3.2, 5.1.3.7
   UDP-N-acetyl-alpha-D-glucosamine(2-) <-> UDP-N-acetyl-D-galactosamine(2-)  (cytosol)
   Genes: g.1842.peg.2831 or (g.1842.peg.2831 or g.1842.peg.2899)

10. UDP-N-acetylglucosamine acyltransferase, EC 2.3.1.129
   (R)-3-Hydroxytetradecanoyl-[acyl-carrier protein] + UDP-N-acetyl-alpha-D-glucosamine(2-) <-> acyl carrier protein + UDP-3-O-(3-hydroxytetradecanoyl)-N-acetylglucosamine  (cytosol)
   Genes: g.1842.peg.26

11. UDP-N-acetylglucosamine 1-carboxyvinyltransferase (EC 2.5.1.7)
   Phosphoenolpyruvate + UDP-N-acetyl-alpha-D-glucosamine(2-) <-> hydrogenphosphate + UDP-N-acetyl-3-O-(1-carboxyvinyl)-D-glucosamine  (cytosol)
   Genes: g.1842.peg.4508

12. N-Acetylglucosamine-6-Phosphate Deacetylase, EC 3.5.1.25
   N-acetyl-D-glucosamine 6-phosphate(2-) + Water -> acetate + D-Glucosamine 6-phosphate  (cytosol)
   Genes: g.1842.peg.2195

13. Glucosamine-6-Phosphate Deaminase, EC 3.5.99.6
   D-Glucosamine 6-phosphate + Water -> D-Fructose 6-phosphate + Ammonium  (cytosol)
   Genes: g.1842.peg.2425

14. Glutamine-Fructose-6-Phosphate Transaminase, EC 2.6.1.16
   D-Fructose 6-phosphate + L-glutamine -> D-Glucosamine 6-phosphate + L-glutamate(1-)  (cytosol)
   Genes: 502800.3.peg.4171

15. Hexosaminidase, EC 3.2.1.52
   N,N-diacetylchitobiose + Water <-> 2 N-acetyl-D-glucosamine  (cytosol)
   Genes: g.1842.peg.2233

16. CDPglucose 4,6-hydro-lyase
   CDPglucose -> CDP-4-dehydro-6-deoxy-D-glucose + Water  (cytosol)
   Genes: g.1842.peg.2089 or g.1842.peg.4189

Genes: g.1842.peg.3039, g.1842.peg.966, g.1842.peg.2195, g.1842.peg.2233, g.1842.peg.763, g.1842.peg.886, g.1842.peg.2089, g.1842.peg.4189, g.1842.peg.2425, 502800.3.peg.4171, g.1842.peg.3771, g.1842.peg.3882, g.1842.peg.2831, g.1842.peg.2899, g.1842.peg.26, g.1842.peg.4508, 502800.3.peg.4170